One subsystem of Path2Models BMID000000142591, a genome-scale metabolic model of Thermotoga maritima (strain ATCC 43589 / MSB8 / DSM 3109 / JCM 10099): 1 reaction and 5 genes.
The model assigns no subsystems; reactions are grouped by the KEGG pathway of their KEGG reaction, so a group may be only a fragment of its pathway. Arrows are two-way because the pipeline did not curate directions.

- H(+) + NADH(2-) + aldehyde <-> NAD(+) + a primary alcohol in the intracellular. primary_alcohol:NAD+ oxidoreductase (EC 1.1.1.1, 1.1.1.71), encoded by MetaCyc_GC6P_111_MONOMER or MetaCyc_GC6P_311_MONOMER or MetaCyc_GC6P_427_MONOMER or MetaCyc_GC6P_451_MONOMER or MetaCyc_GC6P_950_MONOMER. KEGG R00623, R07326.

Subsystem: Fatty acid degradation